One subsystem of Path2Models BMID000000141665, a genome-scale metabolic model of Anaplasma marginale (strain St. Maries): 1 reaction and 2 genes.
The model assigns no subsystems; reactions are grouped by the KEGG pathway of their KEGG reaction, so a group may be only a fragment of its pathway. Arrows are two-way because the pipeline did not curate directions.

1. L-tyrosine:2-oxoglutarate aminotransferase, EC 2.6.1.1, 2.6.1.5, 2.6.1.57, 2.6.1.9
   2-oxoglutarate + L-tyrosine zwitterion <=> 3-(4-hydroxyphenyl)pyruvate + L-glutamate  (intracellular)
   Genes: AM514 or AM515

Subsystem: Novobiocin biosynthesis